One subsystem of 1382925.3 (emmamglass/reconstructor), a genome-scale metabolic model of Helicobacter pylori oki673: 16 reactions and 12 genes.
The model file names no subsystems; reactions are grouped by the subsystem or pathway that their identifiers have in BiGG, VMH, KEGG or MetaCyc, so a group may be only a fragment of its pathway.
The model names genes by KEGG entries, such as gdj:Gdia_1396. These are probably homologs, not this organism's own genes.

1. chitobiose N-acetylglucosaminohydrolase, EC 3.2.1.52
   Chitobiose + H2O <=> 2 N-Acetyl-beta-D-glucosamine  (cytosol)
   Genes: gdj:Gdia_1396

2. Phosphoglucosamine Mutase, EC 5.4.2.10
   D-Glucosamine phosphate <=> D-Glucosamine1-phosphate  (cytosol)
   Genes: hpyg:HPOKI673_00440

3. Glucosamine-1-Phosphate N-Acetyltransferase, EC 2.3.1.157
   Acetyl-CoA + D-Glucosamine1-phosphate => CoA + H+ + N-Acetyl-D-glucosamine1-phosphate  (cytosol)
   Genes: hpyg:HPOKI673_03465

4. Udp-N-Acetylglucosamine Diphosphorylase, EC 2.7.7.23
   N-Acetyl-D-glucosamine1-phosphate + UTP <=> PPi + UDP-N-acetylglucosamine  (cytosol)
   Genes: hpyg:HPOKI673_03465

5. Udp-N-Acetylglucosamine Hydro-Lyase (Inverting; Udp-2-Acetamido-2,6-Dideoxy-Beta-L-Arabino-Hexos-4-Ulose-Forming), EC 4.2.1.115
   UDP-N-acetylglucosamine => UDP-2-acetamido-2,6-dideoxy-beta-L-arabino-4-hexulose + H2O  (cytosol)
   Genes: hpye:HPOKI154_04300

6. Udp-4-Amino-4,6-Dideoxy-N-Acetyl-Beta-L-Altrosamine:2-Oxoglutarate Aminotransferase, EC 2.6.1.92
   UDP-2-acetamido-4-amino-2,4,6-trideoxy-beta-L-altrose + 2-Oxoglutarate <=> UDP-2-acetamido-2,6-dideoxy-beta-L-arabino-4-hexulose + L-Glutamate  (cytosol)
   Genes: hpyg:HPOKI673_05395

7. Phosphoenolpyruvate:Udp-N-Acetyl-D-Glucosamine 1-Carboxyvinyl-Transferase, EC 2.5.1.7
   UDP-N-acetylglucosamine + Phosphoenolpyruvate => UDP-N-acetylglucosamine enolpyruvate + Phosphate  (cytosol)
   Genes: hpyg:HPOKI673_03295

8. UDP-N-acetylmuramate:NADP+ oxidoreductase, EC 1.1.1.158, 1.3.1.98
   NADP + UDP-MurNAc <=> UDP-N-acetylglucosamine enolpyruvate + NADPH + H+  (cytosol)
   Genes: hpyg:HPOKI673_07055

9. UDP-N-acetylmuramate:NADP+ oxidoreductase, EC 1.1.1.158, 1.3.1.98
   UDP-MurNAc + NAD <=> NADH + H+ + UDP-N-acetylglucosamine enolpyruvate  (cytosol)
   Genes: hpyg:HPOKI673_07055

10. UDP-2,4-bis(acetamido)-2,4,6-trideoxy-beta-L-altropyranose hydrolase, EC 3.6.1.57
   UDP-2,4-bis(acetamido)-2,4,6-trideoxy-beta-L-altropyranose + H2O <=> 2,4-Bis(acetamido)-2,4,6-trideoxy-beta-L-altropyranose + UDP  (cytosol)
   Genes: hpyg:HPOKI673_01750

11. phosphoenolpyruvate:2,4-bis(acetylamino)-2,4,6-trideoxy-beta-L-altropyranose transferase (phosphate-hydrolysing, 2,7-acetylamino-transfering, 2-carboxy-2-oxoethyl-forming), EC 2.5.1.97
   H2O + Phosphoenolpyruvate + 2,4-Bis(acetamido)-2,4,6-trideoxy-beta-L-altropyranose => 5,7-Bis(acetylamino)-3,5,7,9-tetradeoxy-L-glycero-alpha-L-manno-2-nonulopyranosonic acid + Phosphate  (cytosol)
   Genes: hpyg:HPOKI673_00975

12. CTP:pseudaminate cytidylyltransferase, EC 2.7.7.81
   5,7-Bis(acetylamino)-3,5,7,9-tetradeoxy-L-glycero-alpha-L-manno-2-nonulopyranosonic acid + CTP => CMP-5,7-diacetamido-3,5,7,9-tetradeoxy-L-glycero-alpha-L-manno-non-2-ulopyranosonate + PPi + H+  (cytosol)
   Genes: hpyg:HPOKI673_01745

13. CTP:N-acetylneuraminate cytidylyltransferase, EC 2.7.7.43
   5-acetamido-3,5-dideoxy-D-glycero-beta-D-galacto-non-2-ulopyranosonate + CTP => CMP-N-acetylneuraminate + PPi + H+  (cytosol)
   Genes: cje:Cj1143

14. Ctp:N-Glycoloylneuraminate Cytidylyltransferase, EC 2.7.7.43
   NeuNGc + CTP => CMP-NeuNGc + PPi + H+  (cytosol)
   Genes: cje:Cj1143

15. CDP-4-dehydro-3,6-dideoxy-D-glucose:NAD+ 3-oxydoreductase, EC 1.17.1.1
   CDP-4-dehydro-3,6-dideoxy-D-glucose + H2O + NAD <=> CDP-4-dehydro-6-deoxy-D-glucose + NADH + H+  (cytosol)
   Genes: app:CAP2UW1_1324

16. CDP-4-dehydro-3,6-dideoxy-D-glucose:NADP+ 3-oxydoreductase, EC 1.17.1.1
   H2O + NADP + CDP-4-dehydro-3,6-dideoxy-D-glucose <=> NADPH + H+ + CDP-4-dehydro-6-deoxy-D-glucose  (cytosol)
   Genes: app:CAP2UW1_1324

Genes: gdj:Gdia_1396, hpyg:HPOKI673_00440, hpyg:HPOKI673_01750, hpyg:HPOKI673_05395, cje:Cj1143, hpyg:HPOKI673_01745, app:CAP2UW1_1324, hpyg:HPOKI673_00975, hpye:HPOKI154_04300, hpyg:HPOKI673_07055, hpyg:HPOKI673_03465, hpyg:HPOKI673_03295

Subsystem: Amino sugar and nucleotide sugar metabolism